Arginine and proline metabolism in Mycobacterium massiliense str. GO 06
Subsystem of Path2Models BMID000000142760, a genome-scale metabolic model of Mycobacterium massiliense str. GO 06. It holds 36 reactions and 35 genes.
The model assigns no subsystems; reactions are grouped by the KEGG pathway of their KEGG reaction, so a group may be only a fragment of its pathway. Arrows are two-way because the pipeline did not curate directions.

reaction | equation | compartment | EC | gene rule | PMID
L-Glutamate:ammonia ligase (ADP-forming) | H(+) + L-glutamine zwitterion + ADP + phosphate ⇌ NH4(+) + ATP + L-glutamate | intracellular | 6.3.1.2 | MYCMA_0997 or MYCMA_1004 | -
L-glutamate:NAD+ oxidoreductase (deaminating) | H2O + NAD(+) + L-glutamate ⇌ H(+) + NADH(2-) + NH4(+) + 2-oxoglutarate | intracellular | 1.4.1.2, 1.4.1.3, 1.4.1.4 | MYCMA_0421 or MYCMA_0855 or MYCMA_2095 or MYCMA_0057 or MYCMA_0058 or MYCMA_1350 | -
L-Glutamate:NADP+ oxidoreductase (deaminating) | H2O + NADP(+) + L-glutamate ⇌ H(+) + NH4(+) + 2-oxoglutarate + NADPH | intracellular | 1.4.1.13, 1.4.1.2, 1.4.1.3, 1.4.1.4 | MYCMA_2095 or MYCMA_0057 or MYCMA_0058 or MYCMA_0421 or MYCMA_0855 or MYCMA_1350 | -
L-Ornithine:2-oxo-acid aminotransferase | L-ornithinium(1+) + 2-oxoglutarate ⇌ L-glutamic 5-semialdehyde zwitterion + L-glutamate | intracellular | 2.6.1.13 | MYCMA_2125 | -
L-Glutamate 5-semialdehyde:NAD+ oxidoreductase | H2O + L-glutamic 5-semialdehyde zwitterion + NAD(+) ⇌ 2 H(+) + NADH(2-) + L-glutamate | intracellular | 1.5.1.12 | MYCMA_0701 | -
(S)-1-pyrroline-5-carboxylate:NAD+ oxidoreductase | 2 H2O + (S)-1-pyrroline-5-carboxylate + NAD(+) ⇌ H(+) + NADH(2-) + L-glutamate | intracellular | 1.5.1.-, 1.5.1.12 | MYCMA_0701 | -
(S)-1-pyrroline-5-carboxylate:NADP+ oxidoreductase | 2 H2O + (S)-1-pyrroline-5-carboxylate + NADP(+) ⇌ H(+) + NADPH + L-glutamate | intracellular | 1.5.1.12 | MYCMA_0701 | -
acetyl-CoA:L-glutamate N-acetyltransferase | H(+) + CoA + N-acetyl-L-glutamate(2-) ⇌ acetyl-CoA(4-) + L-glutamate | intracellular | 2.1.4.1, 2.3.1.1 | MYCMA_1259 or MYCMA_1687 | -
N2-Acetyl-L-ornithine:L-glutamate N-acetyltransferase | L-ornithinium(1+) + N-acetyl-L-glutamate(2-) ⇌ N(2)-acetyl-L-ornithine zwitterion + L-glutamate | intracellular | 2.3.1.35 | MYCMA_1259 | -
N2-Acetyl-L-ornithine amidohydrolase | H2O + N(2)-acetyl-L-ornithine zwitterion ⇌ L-ornithinium(1+) + acetate | intracellular | 3.5.1.14, 3.5.1.16 | MYCMA_1259 | -
Carbamoyl-phosphate:L-ornithine carbamoyltransferase | H(+) + L-citrulline zwitterion + phosphate ⇌ L-ornithinium(1+) + carbamoyl phosphate(2-) | intracellular | 2.1.3.3 | MYCMA_1262 | -
ATP:L-glutamate 5-phosphotransferase | ATP + L-glutamate ⇌ L-gamma-glutamyl phosphate(2-) + ADP | intracellular | 2.7.2.11 | MYCMA_0885 | -
L-glutamate-5-semialdehyde:NADP+ 5-oxidoreductase (phosphorylating) | H(+) + L-gamma-glutamyl phosphate(2-) + NADPH ⇌ L-glutamic 5-semialdehyde zwitterion + NADP(+) + phosphate | intracellular | 1.2.1.41 | MYCMA_0887 | -
N-acetyl-L-glutamate-5-semialdehyde:NADP+ 5-oxidoreductase (phosphrylating) | H(+) + N-acetyl-L-gamma-glutamyl phosphate(3-) + NADPH ⇌ 2-acetamido-5-oxopentanoate + NADP(+) + phosphate | intracellular | 1.2.1.38 | MYCMA_1258 | -
L-Proline:NADP+ 5-oxidoreductase | 2 H(+) + (S)-1-pyrroline-5-carboxylate + NADPH ⇌ L-proline + NADP(+) | intracellular | 1.5.1.2 | MYCMA_2227 or MYCMA_0702 | -
trans-4-Hydroxy-L-proline:NADP+ 5-oxidoreductase | H(+) + H(+) + NADPH + 1-pyrroline-3-hydroxy-5-carboxylate ⇌ NADP(+) + trans-4-hydroxy-L-proline zwitterion | intracellular | 1.5.1.12, 1.5.1.2 | MYCMA_2227 | -
trans-4-Hydroxy-L-proline:NAD+ 5-oxidoreductase | H(+) + H(+) + NADH(2-) + 1-pyrroline-3-hydroxy-5-carboxylate ⇌ NAD(+) + trans-4-hydroxy-L-proline zwitterion | intracellular | 1.5.1.12, 1.5.1.2 | MYCMA_2227 | -
trans-4-Hydroxy-L-proline:(acceptor) oxidoreductase | H(+) + FADH2 + 1-pyrroline-3-hydroxy-5-carboxylate ⇌ trans-4-hydroxy-L-proline zwitterion + FAD | intracellular | 1.5.-.-, 1.5.1.12, 1.5.99.8 | MYCMA_2227 | -
L-Proline:NAD+ 5-oxidoreductase | H(+) + H(+) + NADH(2-) + (S)-1-pyrroline-5-carboxylate ⇌ L-proline + NAD(+) | intracellular | 1.5.1.2, 1.5.99.8 | MYCMA_2227 or MYCMA_0702 | -
L-1-Pyrroline-3-hydroxy-5-carboxylate:NAD+ oxidoreductase | 2 H2O + NAD(+) + 1-pyrroline-3-hydroxy-5-carboxylate ⇌ H(+) + NADH(2-) + 4-hydroxy-L-glutamate(1-) | intracellular | 1.5.1.-, 1.5.1.12 | MYCMA_0701 | -
L-1-Pyrroline-3-hydroxy-5-carboxylate:NADP+ oxidoreductase | 2 H2O + NADP(+) + 1-pyrroline-3-hydroxy-5-carboxylate ⇌ H(+) + 4-hydroxy-L-glutamate(1-) + NADPH | intracellular | 1.5.1.12 | MYCMA_0701 | -
L-erythro-4-Hydroxyglutamate:NAD+ oxidoreductase | H2O + L-4-hydroxyglutamate semialdehyde + NAD(+) ⇌ 2 H(+) + NADH(2-) + 4-hydroxy-L-glutamate(1-) | intracellular | 1.5.1.12, 1.5.99.8 | MYCMA_0701 or MYCMA_0702 | -
L-proline:(acceptor) oxidoreductase | H(+) + AH2 + (S)-1-pyrroline-5-carboxylate ⇌ L-proline + an oxidized electron acceptor | intracellular | 1.5.99.8 | MYCMA_0702 or MYCMA_2227 | -
L-Arginine,NADPH:oxygen oxidoreductase (nitric-oxide-forming) | 4 H2O + 2 L-citrulline zwitterion + 2 nitric oxide + 3 NADP(+) ⇌ H(+) + 4 dioxygen + 3 NADPH + 2 L-argininium(1+) | intracellular | 1.14.13.165, 1.14.13.39 | MYCMA_0589 | -
2-(Nomega-L-arginino)succinate arginine-lyase (fumarate-forming) | L-argininium(1+) + fumarate(2-) ⇌ (N(omega)-L-arginino)succinate(1-) | intracellular | 4.3.2.1 | MYCMA_1265 | -
L-Citrulline:L-aspartate ligase (AMP-forming) | H(+) + diphosphate(3-) + AMP + (N(omega)-L-arginino)succinate(1-) ⇌ L-citrulline zwitterion + ATP + L-aspartate(1-) | intracellular | 6.3.4.5 | MYCMA_1264 | -
L-Arginine iminohydrolase | H2O + L-argininium(1+) ⇌ NH4(+) + L-citrulline zwitterion | intracellular | 3.5.3.15, 3.5.3.6 | MYCMA_0589 | -
Urea amidohydrolase | 2 H(+) + urea + H2O ⇌ CO(2) + 2 NH4(+) | intracellular | 3.5.1.5 | MYCMA_1315 or MYCMA_1316 or MYCMA_1317 | -
N-Carbamoylputrescine amidohydrolase | 2 H(+) + N-carbamoylputrescinium(1+) + H2O ⇌ putrescine + CO(2) + NH4(+) | intracellular | 3.5.1.53 | MYCMA_1374 or MYCMA_1550 | -
4-Guanidinobutanamide amidohydrolase | H2O + 4-guanidiniumylbutanamide(1+) ⇌ 4-guanidinobutanoic acid zwitterion + NH4(+) | intracellular | 3.5.1.4 | MYCMA_0384 or MYCMA_0915 or MYCMA_1060 | -
Agmatine iminohydrolase | H2O + agmatinium(2+) ⇌ N-carbamoylputrescinium(1+) + NH4(+) | intracellular | 3.5.3.12 | MYCMA_0301 or MYCMA_1373 | -
N-Acetylputrescine:oxygen oxidoreductase(deaminating)(flavin-containing) | H(+) + NH4(+) + 4-acetamidobutanal + hydrogen peroxide ⇌ H(+) + N-acetylputrescinium + H2O + dioxygen | intracellular | 1.4.3.4 | MYCMA_1443 | -
L-Glutamine amidohydrolase | H2O + L-glutamine zwitterion ⇌ NH4(+) + L-glutamate | intracellular | 1.4.1.13, 1.4.7.1, 3.5.1.2, 3.5.1.38, 4.3.3.6, 6.3.5.4, 6.3.5.5 | MYCMA_0997 or MYCMA_1004 | -
putrescine:2-oxoglutarate aminotransferase | putrescine + 2-oxoglutarate ⇌ 4-ammoniobutanal + L-glutamate | intracellular | 2.6.1.29, 2.6.1.82 | MYCMA_1226 | -
ATP:N-acetyl-L-glutamate 5-phosphotransferase | ATP + N-acetyl-L-glutamate(2-) ⇌ N-acetyl-L-gamma-glutamyl phosphate(3-) + ADP | intracellular | 2.7.2.8 | MYCMA_1260 | -
Urea:carbon-dioxide ligase (ADP-forming) | H(+) + urea-1-carboxylate + ADP + phosphate ⇌ urea + ATP + bicarbonate | intracellular | 6.3.4.6 | MYCMA_2278 | -